One subsystem of Cucumber (AsaLap/PlantGEMs), a genome-scale metabolic model of an organism or community that the file does not name: 11 reactions and 19 genes.

- 3-Methyl-2-oxobutanoic acid + Acetyl-CoA + H2O_c => (2S)-2-Isopropylmalate + CoA_c in the cytosol. 2-isopropylmalate synthase, putative (EC 2.3.3.13), encoded by CsGy3G021090.1 or CsGy3G021090.1 or CsGy3G021090.1 or CsGy3G021090.1.
- L-Isoleucine + tRNA(Ile)_c + ATP_c => L-Isoleucyl-tRNA(Ile)_c + AMP_c + Pyrophosphate_c in the cytosol. isoleucyl-tRNA synthetase, putative / isoleucine--tRNA ligase, putative (EC 6.1.1.5), encoded by CsGy4G003090.1.
- L-Leucine + tRNA(Leu)_c + ATP_c => L-Leucyl-tRNA(Leu)_c + AMP_c + Pyrophosphate_c in the cytosol. tRNA synthetase class I (I, L, M and V) family protein (EC 6.1.1.4), encoded by CsGy6G032850.1.
- L-Valine + tRNA(Val)_c + ATP_c => L-Valyl-tRNA(Val)_c + AMP_c + Pyrophosphate_c in the cytosol. valyl-tRNA synthetase / valine--tRNA ligase (VALRS) (EC 6.1.1.9), encoded by CsGy5G005880.1 or CsGy3G020480.1.
- (2R,3S)-3-Isopropylmalate + NAD+ <=> (2S)-2-Isopropyl-3-oxosuccinate + NADH + H+_c in the cytosol. 3-isopropylmalate dehydrogenase, chloroplast, putative (EC 1.1.1.85), encoded by CsGy4G001750.1 or CsGy4G001750.1.
- (R)-2,3-Dihydroxy-3-methylpentanoate + NADP+ <=> (R)-3-Hydroxy-3-methyl-2-oxopentanoate + NADPH + H+_c in the cytosol. ketol-acid reductoisomerase (EC 1.1.1.86), encoded by CsGy7G004580.1.
- 2-Oxobutanoate + CO2_c + NADH + H+_c <=> D-erythro-3-Methylmalate + NAD+ in the cytosol. 3-isopropylmalate dehydrogenase, chloroplast, putative (EC 1.1.1.85), encoded by CsGy4G001750.1.
- (R)-2,3-Dihydroxy-3-methylbutanoate + NADP+ <=> 3-Hydroxy-3-methyl-2-oxobutanoic acid + NADPH in the cytosol. ketol-acid reductoisomerase (EC 1.1.1.86), encoded by CsGy7G004580.1.
- Thiamin diphosphate_c + Pyruvate_c => 2-(alpha-Hydroxyethyl)thiamine diphosphate + CO2_c in the cytosol. pyruvate dehydrogenase E1 component alpha subunit, chloroplast (EC 1.2.4.1, 2.2.1.6, 4.1.1.1), encoded by CsGy6G007980.1 or CsGy6G020540.1 or CsGy5G022580.1 or CsGy0G001060.1 or CsGy6G020540.1 or CsGy5G022580.1 or CsGy0G001060.1 or CsGy1G000520.1 or CsGy3G028900.1 or CsGy1G023560.1 or CsGy6G034740.1 or CsGy4G015330.1 or CsGy4G015320.1 or CsGy4G015340.1 or CsGy3G028900.1 or CsGy1G023560.1 or CsGy6G034740.1 or CsGy4G015320.1 or CsGy4G015330.1 or CsGy4G015340.1 or CsGy3G028900.1 or CsGy1G023560.1 or CsGy6G034740.1 or CsGy4G015320.1 or CsGy4G015330.1 or CsGy4G015340.1 or CsGy6G007530.1 or CsGy3G028900.1 or CsGy1G023560.1 or CsGy6G034740.1 or CsGy4G015330.1 or CsGy4G015320.1 or CsGy4G015340.1.
- 2-(alpha-Hydroxyethyl)thiamine diphosphate + Pyruvate_c => (S)-2-Acetolactate + Thiamin diphosphate_c in the cytosol. acetolactate synthase, chloroplast / acetohydroxy-acid synthase (ALS) (EC 2.2.1.6), encoded by CsGy1G000520.1.
- 2-Oxobutanoate + 2-(alpha-Hydroxyethyl)thiamine diphosphate => (S)-2-Aceto-2-hydroxybutanoate + Thiamin diphosphate_c in the cytosol. acetolactate synthase, chloroplast / acetohydroxy-acid synthase (ALS) (EC 2.2.1.6), encoded by CsGy1G000520.1.

Genes: CsGy6G007980.1, CsGy6G020540.1, CsGy5G022580.1, CsGy0G001060.1, CsGy1G000520.1, CsGy3G028900.1, CsGy1G023560.1, CsGy6G034740.1, CsGy4G015330.1, CsGy4G015320.1, CsGy4G015340.1, CsGy6G007530.1, CsGy3G021090.1, CsGy4G003090.1, CsGy6G032850.1, CsGy5G005880.1, CsGy3G020480.1, CsGy4G001750.1, CsGy7G004580.1

Subsystem: Valine, leucine and isoleucine biosynthesis